Naphthalene degradation - Streptococcus pyogenes MGAS315 (serotype M3)
KEGG pathway spg00626
Organism: Streptococcus pyogenes MGAS315 (serotype M3) (Prokaryotes > Bacteria > Bacilli > Streptococcus)
Genes are placed on KEGG's reference pathway by orthology. The organism may not use every step.
Class: Metabolism > Xenobiotics biodegradation and metabolism

Reactions
  1-Hydroxymethylnaphthalene => 1-Naphthaldehyde. 1-Hydroxymethylnaphthalene + NAD+ <=> 1-Naphthaldehyde + NADH + H+ (R06917, EC 1.1.1.1). Catalysed by acetaldehyde dehydrogenase / alcohol dehydrogenase: adh2 (SpyM3_0036); alcohol dehydrogenase, propanol-preferring: adh1 (SpyM3_0037).
  (2-Naphthyl)methanol => 2-Naphthaldehyde. (2-Naphthyl)methanol + NAD+ <=> 2-Naphthaldehyde + NADH + H+ (R06927, EC 1.1.1.1). Catalysed by acetaldehyde dehydrogenase / alcohol dehydrogenase: adh2; alcohol dehydrogenase, propanol-preferring: adh1.
